A KEGG organism pathway
Organism: Roseovarius phycicola (Prokaryotes > Bacteria > Alphaproteobacteria > Roseovarius)
Projected from a reference pathway through KEGG orthologs, so not all of it need apply to this organism.
Only part of this genome's gene assignments is listed here. (part 3 of 3)

Further reactions
* Phosphatidate <=> 1-Acyl-sn-glycerol 3-phosphate. Phosphatidate + CoA <=> 1-Acyl-sn-glycerol 3-phosphate + Acyl-CoA (R02241, EC 2.3.1.51). Catalysed by 1-acyl-sn-glycerol-3-phosphate acyltransferase: RZ517_01910, RZ517_09095.
* ADP <=> ATP. ATP + NDP <=> ADP + Nucleoside triphosphate (R00331, EC 2.7.4.6). Catalysed by nucleoside-diphosphate kinase: ndk (RZ517_11440).
* L-Glutamate 5-semialdehyde <=> L-Glutamyl 5-phosphate. L-Glutamate 5-semialdehyde + Orthophosphate + NADP+ <=> L-Glutamyl 5-phosphate + NADPH + H+ (R03313, EC 1.2.1.41). Catalysed by glutamate-5-semialdehyde dehydrogenase: RZ517_09760.
* N-Acetyl-L-glutamate 5-semialdehyde <=> N-Acetyl-L-glutamate 5-phosphate. N-Acetyl-L-glutamate 5-semialdehyde + Orthophosphate + NADP+ <=> N-Acetyl-L-glutamate 5-phosphate + NADPH + H+ (R03443, EC 1.2.1.38). Catalysed by N-acetyl-gamma-glutamyl-phosphate reductase: argC (RZ517_11335).
* L-Ornithine <=> Putrescine. L-Ornithine <=> Putrescine + CO2 (R00670, EC 4.1.1.17). Catalysed by ornithine decarboxylase: RZ517_15050.
* L-Ornithine <=> L-Proline. L-Ornithine <=> L-Proline + Ammonia (R00671, EC 4.3.1.12). Catalysed by ornithine cyclodeaminase: RZ517_11130.
* sn-Glycerol 3-phosphate <=> Glycerone phosphate. sn-Glycerol 3-phosphate + NAD+ <=> Glycerone phosphate + NADH + H+ (R00842, EC 1.1.1.94). Catalysed by glycerol-3-phosphate dehydrogenase (NAD(P)+): RZ517_01115.
* sn-Glycerol 3-phosphate <=> Glycerone phosphate. sn-Glycerol 3-phosphate + NADP+ <=> Glycerone phosphate + NADPH + H+ (R00844, EC 1.1.1.94). Catalysed by glycerol-3-phosphate dehydrogenase (NAD(P)+): RZ517_01115.
* sn-Glycerol 3-phosphate <=> Glycerone phosphate. sn-Glycerol 3-phosphate + FAD <=> Glycerone phosphate + FADH2 (R00848, EC 1.1.5.3). Catalysed by glycerol-3-phosphate dehydrogenase: glpD (RZ517_17685).
* sn-Glycerol 3-phosphate <=> 1-Acyl-sn-glycerol 3-phosphate. Acyl phosphate + sn-Glycerol 3-phosphate <=> 1-Acyl-sn-glycerol 3-phosphate + Orthophosphate (R12241, EC 2.3.1.275). Catalysed by acyl phosphate:glycerol-3-phosphate acyltransferase: plsY (RZ517_16325).
* D-Ribulose 5-phosphate <=> D-Xylulose 5-phosphate (R01529, EC 5.1.3.1). Catalysed by ribulose-phosphate 3-epimerase: rpe (RZ517_04145).
* 2-Polyprenyl-6-methoxyphenol <=> 2-Polyprenyl-6-methoxy-1,4-benzoquinone. 2-Polyprenyl-6-methoxyphenol + Oxygen <=> 2-Polyprenyl-6-methoxy-1,4-benzoquinone + H2O (R08773, EC 1.14.13.-). Catalysed by 2-octaprenyl-6-methoxyphenol hydroxylase: RZ517_03515.
* 2-Polyprenyl-6-methoxy-1,4-benzoquinone <=> 2-Polyprenyl-3-methyl-6-methoxy-1,4-benzoquinone. 2-Polyprenyl-6-methoxy-1,4-benzoquinone + S-Adenosyl-L-methionine <=> 2-Polyprenyl-3-methyl-6-methoxy-1,4-benzoquinone + S-Adenosyl-L-homocysteine (R08774). Catalysed by demethylmenaquinone methyltransferase / 2-methoxy-6-polyprenyl-1,4-benzoquinol methylase: ubiE.
* D-Fructose 1,6-bisphosphate <=> Glycerone phosphate + D-Glyceraldehyde 3-phosphate (R01068, EC 4.1.2.13). Catalysed by fructose-bisphosphate aldolase, class I: RZ517_12720.
* D-Glyceraldehyde 3-phosphate <=> Glycerone phosphate (R01015, EC 5.3.1.1). Catalysed by triosephosphate isomerase (TIM): tpiA (RZ517_08905).
* D-Glyceraldehyde 3-phosphate <=> 3-Phospho-D-glyceroyl phosphate. D-Glyceraldehyde 3-phosphate + Orthophosphate + NAD+ <=> 3-Phospho-D-glyceroyl phosphate + NADH + H+ (R01061, EC 1.2.1.12). Catalysed by glyceraldehyde 3-phosphate dehydrogenase (phosphorylating): gap (RZ517_09130), gap (RZ517_09150), gap (RZ517_14215), RZ517_14270.
* D-Glyceraldehyde 3-phosphate + D-Fructose 6-phosphate <=> D-Erythrose 4-phosphate + D-Xylulose 5-phosphate. D-Fructose 6-phosphate + D-Glyceraldehyde 3-phosphate <=> D-Erythrose 4-phosphate + D-Xylulose 5-phosphate (R01067, EC 2.2.1.1). Catalysed by transketolase: tkt (RZ517_09155).
* D-Glyceraldehyde 3-phosphate + Sedoheptulose 7-phosphate <=> D-Xylulose 5-phosphate + D-Ribose 5-phosphate. Sedoheptulose 7-phosphate + D-Glyceraldehyde 3-phosphate <=> D-Ribose 5-phosphate + D-Xylulose 5-phosphate (R01641, EC 2.2.1.1). Catalysed by transketolase: tkt.
* D-Ribose 5-phosphate <=> 5-Phospho-alpha-D-ribose 1-diphosphate. ATP + D-Ribose 5-phosphate <=> AMP + 5-Phospho-alpha-D-ribose 1-diphosphate (R01049, EC 2.7.6.1). Catalysed by ribose-phosphate pyrophosphokinase: RZ517_04450.
* D-Ribose 5-phosphate <=> D-Ribulose 5-phosphate (R01056, EC 5.3.1.6). Catalysed by ribose 5-phosphate isomerase A: rpiA (RZ517_01500).
* D-Glyceraldehyde 3-phosphate + Sedoheptulose 7-phosphate <=> D-Erythrose 4-phosphate + D-Fructose 6-phosphate. Sedoheptulose 7-phosphate + D-Glyceraldehyde 3-phosphate <=> D-Erythrose 4-phosphate + D-Fructose 6-phosphate (R08575, EC 2.2.1.2). Catalysed by transaldolase: fsa (RZ517_14735).
* D-Fructose 6-phosphate <=> D-Fructose 1,6-bisphosphate. D-Fructose 1,6-bisphosphate + H2O <=> D-Fructose 6-phosphate + Orthophosphate (R00762, EC 3.1.3.11). Catalysed by fructose-1,6-bisphosphatase II / sedoheptulose-1,7-bisphosphatase: glpX (RZ517_14010).
* 2-Oxoadipate <=> Glutaryl-CoA. 2-Oxoadipate + CoA + NAD+ <=> Glutaryl-CoA + CO2 + NADH + H+ (R01933, EC 1.2.1.-). Catalysed by dihydrolipoyl dehydrogenase: lpdA; 2-oxoglutarate dehydrogenase E2 component (dihydrolipoamide succinyltransferase): odhB.
* Glutaryl-CoA <=> Crotonoyl-CoA. Glutaryl-CoA + Electron-transferring flavoprotein <=> Crotonoyl-CoA + Reduced electron-transferring flavoprotein + CO2 (R02488, EC 1.3.8.6). Catalysed by glutaryl-CoA dehydrogenase: RZ517_10295.
* Indole <=> L-Tryptophan. L-Serine + Indole <=> L-Tryptophan + H2O (R00674, EC 4.2.1.20). Catalysed by tryptophan synthase alpha chain: trpA; tryptophan synthase beta chain: trpB.
* L-Arginine <=> Urea + L-Ornithine. L-Arginine + H2O <=> L-Ornithine + Urea (R00551, EC 3.5.3.1). Catalysed by arginase: rocF (RZ517_11125).
* Agmatine <=> Putrescine. Agmatine + H2O <=> Putrescine + Urea (R01157, EC 3.5.3.11). Catalysed by agmatinase: speB (RZ517_04025), RZ517_10940, speB (RZ517_11520).
* Agmatine <=> N-Carbamoylputrescine. Agmatine + H2O <=> N-Carbamoylputrescine + Ammonia (R01416, EC 3.5.3.12). Catalysed by agmatine deiminase: RZ517_14615.
* Propanoyl-CoA <=> (S)-Methylmalonyl-CoA. ATP + Propanoyl-CoA + HCO3- <=> ADP + Orthophosphate + (S)-Methylmalonyl-CoA (R01859, EC 6.4.1.3). Catalysed by propionyl-CoA carboxylase alpha subunit: RZ517_07380; propionyl-CoA carboxylase beta subunit: RZ517_07340.
* Prephenate <=> 3-(4-Hydroxyphenyl)pyruvate. Prephenate + NAD+ <=> 3-(4-Hydroxyphenyl)pyruvate + CO2 + NADH + H+ (R01728, EC 1.3.1.12). Catalysed by cyclohexadieny/prephenate dehydrogenase: RZ517_04370.
* Isocitrate <=> Oxalosuccinate. Isocitrate + NADP+ <=> Oxalosuccinate + NADPH + H+ (R01899, EC 1.1.1.42). Catalysed by isocitrate dehydrogenase: RZ517_15435.
* Oxalosuccinate <=> 2-Oxoglutarate. Oxalosuccinate <=> 2-Oxoglutarate + CO2 (R00268, EC 1.1.1.42). Catalysed by isocitrate dehydrogenase: RZ517_15435.
* (S)-Malate <=> Fumarate. (S)-Malate <=> Fumarate + H2O (R01082, EC 4.2.1.2). Catalysed by fumarate hydratase, class II: fumC (RZ517_09565).
* D-Glucose 1-phosphate <=> alpha-D-Glucose 6-phosphate (R00959, EC 5.4.2.2). Catalysed by phosphomannomutase / phosphoglucomutase: RZ517_17010.
* alpha-D-Glucose 6-phosphate <=> beta-D-Glucose 6-phosphate (R02739, EC 5.3.1.9). Catalysed by glucose-6-phosphate isomerase: pgi (RZ517_10830).
* beta-D-Glucose 6-phosphate <=> D-Glucono-1,5-lactone 6-phosphate. beta-D-Glucose 6-phosphate + NADP+ <=> D-Glucono-1,5-lactone 6-phosphate + NADPH + H+ (R02736, EC 1.1.1.363, 1.1.1.49). Catalysed by glucose-6-phosphate 1-dehydrogenase: zwf (RZ517_10840).
* D-Glucono-1,5-lactone 6-phosphate <=> 6-Phospho-D-gluconate. D-Glucono-1,5-lactone 6-phosphate + H2O <=> 6-Phospho-D-gluconate (R02035, EC 3.1.1.31). Catalysed by 6-phosphogluconolactonase: pgl (RZ517_10835).
* 6-Phospho-D-gluconate <=> D-Ribulose 5-phosphate. 6-Phospho-D-gluconate + NADP+ <=> D-Ribulose 5-phosphate + CO2 + NADPH + H+ (R01528, EC 1.1.1.44). Catalysed by 6-phosphogluconate dehydrogenase: gndA (RZ517_04805).
* 6-Phospho-D-gluconate <=> D-Ribulose 5-phosphate. 6-Phospho-D-gluconate + NAD+ <=> D-Ribulose 5-phosphate + CO2 + NADH + H+ (R10221, EC 1.1.1.343). Catalysed by 6-phosphogluconate dehydrogenase: gndA.
* beta-D-Glucose 6-phosphate <=> D-Glucono-1,5-lactone 6-phosphate. beta-D-Glucose 6-phosphate + NAD+ <=> D-Glucono-1,5-lactone 6-phosphate + NADH + H+ (R10907, EC 1.1.1.363). Catalysed by glucose-6-phosphate 1-dehydrogenase: zwf.
* alpha-D-Glucose 6-phosphate <=> beta-D-Fructose 6-phosphate (R02740, EC 5.3.1.9). Catalysed by glucose-6-phosphate isomerase: pgi.
* alpha-D-Glucose 6-phosphate <=> D-Fructose 6-phosphate (R13199, EC 5.3.1.9). Catalysed by glucose-6-phosphate isomerase: pgi.
* D-Glucose 1-phosphate <=> D-Glucose 6-phosphate (R08639, EC 5.4.2.2). Catalysed by phosphomannomutase / phosphoglucomutase: RZ517_17010.
* D-Glucose 6-phosphate <=> D-Glucose. ATP + D-Glucose <=> ADP + D-Glucose 6-phosphate (R00299, EC 2.7.1.2). Catalysed by glucokinase: RZ517_02730.
* D-Glucose 6-phosphate <=> D-Fructose 6-phosphate (R00771, EC 5.3.1.9). Catalysed by glucose-6-phosphate isomerase: pgi.
* 1D-myo-Inositol 3-phosphate <=> myo-Inositol. 1D-myo-Inositol 3-phosphate + H2O <=> myo-Inositol + Orthophosphate (R01187, EC 3.1.3.25). Catalysed by myo-inositol-1(or 4)-monophosphatase: RZ517_06140, RZ517_07000, RZ517_15745.
* 1-Hydroxy-1,2-dihydrolycopene <=> 3,4-Dihydroanhydrorhodovibrin. 1-Hydroxy-1,2-dihydrolycopene + S-Adenosyl-L-methionine <=> 3,4-Dihydroanhydrorhodovibrin + S-Adenosyl-L-homocysteine (R07527, EC 2.1.1.210). Catalysed by demethylspheroidene O-methyltransferase: RZ517_13695.
* 3,4-Dihydroanhydrorhodovibrin <=> 3',4'-Dihydrorhodovibrin. 3,4-Dihydroanhydrorhodovibrin + H2O <=> 3',4'-Dihydrorhodovibrin (R07528, EC 4.2.1.131). Catalysed by carotenoid 1,2-hydratase: RZ517_13710.
* 3',4'-Dihydrorhodovibrin <=> 3,4,3',4'-Tetrahydrospirilloxanthin. 3',4'-Dihydrorhodovibrin + S-Adenosyl-L-methionine <=> 3,4,3',4'-Tetrahydrospirilloxanthin + S-Adenosyl-L-homocysteine (R07529, EC 2.1.1.210). Catalysed by demethylspheroidene O-methyltransferase: RZ517_13695.
* Spirilloxanthin <=> 2-Ketospirilloxanthin. Spirilloxanthin + 2 Oxygen + 4 Reduced ferredoxin + 4 H+ <=> 2-Ketospirilloxanthin + 3 H2O + 4 Oxidized ferredoxin (R07525, EC 1.14.15.9). Catalysed by spheroidene monooxygenase: RZ517_13730.
* 2-Ketospirilloxanthin <=> 2,2'-Diketospirilloxanthin. 2-Ketospirilloxanthin + 2 Oxygen + 4 Reduced ferredoxin + 4 H+ <=> 2,2'-Diketospirilloxanthin + 3 H2O + 4 Oxidized ferredoxin (R07526, EC 1.14.15.9). Catalysed by spheroidene monooxygenase: RZ517_13730.
* L-Homoserine <=> O-Succinyl-L-homoserine. Succinyl-CoA + L-Homoserine <=> CoA + O-Succinyl-L-homoserine (R01777, EC 2.3.1.46). Catalysed by homoserine O-succinyltransferase/O-acetyltransferase: metA (RZ517_10085).
* O-Succinyl-L-homoserine <=> Succinate + L-Cystathionine. O-Succinyl-L-homoserine + L-Cysteine <=> L-Cystathionine + Succinate (R03260, EC 2.5.1.48). Catalysed by cystathionine gamma-synthase: RZ517_10990.
* Succinate <=> Succinyl-CoA. ATP + Succinate + CoA <=> ADP + Orthophosphate + Succinyl-CoA (R00405, EC 6.2.1.5). Catalysed by succinyl-CoA synthetase alpha subunit: sucD (RZ517_01860); succinyl-CoA synthetase beta subunit: sucC (RZ517_01855).
* Succinate <=> Fumarate. Quinone + Succinate <=> Hydroquinone + Fumarate (R02164, EC 1.3.5.1). Catalysed by succinate dehydrogenase flavoprotein subunit: sdhA (RZ517_01800); succinate dehydrogenase iron-sulfur subunit: RZ517_01790; succinate dehydrogenase cytochrome b subunit: sdhC (RZ517_01810); succinate dehydrogenase membrane anchor subunit: sdhD (RZ517_01805); succinate dehydrogenase iron-sulfur subunit: RZ517_05120; succinate dehydrogenase subunit D: sdhC (RZ517_05130).
* L-Threonine <=> Glycine. L-Threonine <=> Glycine + Acetaldehyde (R00751, EC 4.1.2.48). Catalysed by threonine aldolase: RZ517_04465.
* L-Threonine <=> 2-Oxobutanoate. L-Threonine <=> 2-Oxobutanoate + Ammonia (R00996, EC 4.3.1.19). Catalysed by threonine dehydratase: RZ517_13245, RZ517_16880.
* Chlorobactene <=> Hydroxychlorobactene. Chlorobactene + H2O <=> Hydroxychlorobactene (R07543, EC 4.2.1.131). Catalysed by carotenoid 1,2-hydratase: RZ517_13710.
* Penicillin <=> 6-Aminopenicillanate. Penicillin + H2O <=> Carboxylate + 6-Aminopenicillanate (R02170, EC 3.5.1.11). Catalysed by penicillin G amidase: RZ517_08825.
* Fe-coproporphyrin III <=> Coproporphyrin III. Fe-coproporphyrin III + 2 H+ <=> Coproporphyrin III + Fe2+ (R11329, EC 4.99.1.9). Catalysed by protoporphyrin/coproporphyrin ferrochelatase: hemH.
* Aminofructose 6-phosphate <=> Iminoerythrose 4-phosphate. Aminofructose 6-phosphate + D-Ribose 5-phosphate <=> Iminoerythrose 4-phosphate + Sedoheptulose 7-phosphate (R06590, EC 2.2.1.1). Catalysed by transketolase: tkt.
* AMP <=> ADP. ATP + AMP <=> 2 ADP (R00127, EC 2.7.4.3). Catalysed by adenylate kinase: RZ517_15545.
* IMP <=> 1-(5'-Phosphoribosyl)-5-formamido-4-imidazolecarboxamide. IMP + H2O <=> 1-(5'-Phosphoribosyl)-5-formamido-4-imidazolecarboxamide (R01127, EC 3.5.4.10). Catalysed by phosphoribosylaminoimidazolecarboxamide formyltransferase / IMP cyclohydrolase: purH (RZ517_01425).
* IMP <=> Xanthosine 5'-phosphate. IMP + NAD+ + H2O <=> Xanthosine 5'-phosphate + NADH + H+ (R01130, EC 1.1.1.205). Catalysed by IMP dehydrogenase: guaB (RZ517_09805).
* Xanthosine 5'-phosphate <=> Xanthine. Xanthosine 5'-phosphate + Diphosphate <=> Xanthine + 5-Phospho-alpha-D-ribose 1-diphosphate (R02142, EC 2.4.2.22). Catalysed by xanthine phosphoribosyltransferase: gpt (RZ517_11185).
* Xanthosine 5'-phosphate <=> Xanthosine. Xanthosine 5'-phosphate + H2O <=> Xanthosine + Orthophosphate (R02719, EC 3.1.3.5). Catalysed by 5'/3'-nucleotidase: surE (RZ517_11885).
* Sulfate <=> Adenylyl sulfate. ATP + Sulfate <=> Diphosphate + Adenylyl sulfate (R00529, EC 2.7.7.4). Catalysed by sulfate adenylyltransferase: RZ517_04830.
* N-Acetylornithine <=> L-Ornithine. N-Acetylornithine + H2O <=> Acetate + L-Ornithine (R00669, EC 3.5.1.16). Catalysed by acetylornithine deacetylase: RZ517_05430, argE (RZ517_13100), argE (RZ517_16210).
* Ethanol <=> Acetaldehyde. Ethanol + NAD+ <=> Acetaldehyde + NADH + H+ (R00754, EC 1.1.1.1). Catalysed by S-(hydroxymethyl)glutathione dehydrogenase / alcohol dehydrogenase: RZ517_17245.
* 5-Phosphoribosylamine <=> 5-Phospho-alpha-D-ribose 1-diphosphate. 5-Phosphoribosylamine + Diphosphate + L-Glutamate <=> L-Glutamine + 5-Phospho-alpha-D-ribose 1-diphosphate + H2O (R01072, EC 2.4.2.14). Catalysed by amidophosphoribosyltransferase: purF (RZ517_11860).
* L-Leucine <=> 4-Methyl-2-oxopentanoate. L-Leucine + 2-Oxoglutarate <=> 4-Methyl-2-oxopentanoate + L-Glutamate (R01090, EC 2.6.1.42). Catalysed by branched-chain amino acid aminotransferase: RZ517_00350, RZ517_00775, RZ517_17145.
* Butanoyl-CoA <=> Crotonoyl-CoA. Butanoyl-CoA + FAD <=> FADH2 + Crotonoyl-CoA (R01175, EC 1.3.8.7). Catalysed by acyl-CoA dehydrogenase: RZ517_04995, RZ517_05360, RZ517_07280.
* beta-D-Glucose <=> beta-D-Glucose 6-phosphate. ATP + beta-D-Glucose <=> ADP + beta-D-Glucose 6-phosphate (R01600, EC 2.7.1.2). Catalysed by glucokinase: RZ517_02730.
* Apo-[acyl-carrier protein] <=> Acyl-carrier protein. CoA + Apo-[acyl-carrier protein] <=> Adenosine 3',5'-bisphosphate + Acyl-carrier protein (R01625, EC 2.7.8.7). Catalysed by holo-[acyl-carrier protein] synthase: acpS (RZ517_16235).
* alpha-D-Glucose <=> alpha-D-Glucose 6-phosphate. ATP + alpha-D-Glucose <=> ADP + alpha-D-Glucose 6-phosphate (R01786, EC 2.7.1.2). Catalysed by glucokinase: RZ517_02730.
* (S)-3-Hydroxybutanoyl-CoA <=> Acetoacetyl-CoA. (S)-3-Hydroxybutanoyl-CoA + NAD+ <=> Acetoacetyl-CoA + NADH + H+ (R01975, EC 1.1.1.35). Catalysed by 3-hydroxyacyl-CoA dehydrogenase / enoyl-CoA hydratase / 3-hydroxybutyryl-CoA epimerase: RZ517_14330.
* N-Acetylornithine <=> N-Acetyl-L-glutamate 5-semialdehyde. N-Acetylornithine + 2-Oxoglutarate <=> N-Acetyl-L-glutamate 5-semialdehyde + L-Glutamate (R02283, EC 2.6.1.11). Catalysed by acetylornithine/N-succinyldiaminopimelate aminotransferase: RZ517_04790.
* (S)-3-Hydroxybutanoyl-CoA <=> Crotonoyl-CoA. (S)-3-Hydroxybutanoyl-CoA <=> Crotonoyl-CoA + H2O (R03026, EC 4.2.1.150, 4.2.1.17). Catalysed by short-chain-enoyl-CoA hydratase: RZ517_01330; 3-hydroxyacyl-CoA dehydrogenase / enoyl-CoA hydratase / 3-hydroxybutyryl-CoA epimerase: RZ517_14330.
* (S)-2-Methylbutanoyl-CoA <=> 2-Methylbut-2-enoyl-CoA. (S)-2-Methylbutanoyl-CoA + Acceptor <=> 2-Methylbut-2-enoyl-CoA + Reduced acceptor (R03172, EC 1.3.8.7). Catalysed by acyl-CoA dehydrogenase: RZ517_04995, RZ517_05360, RZ517_07280.
* 5-Phosphoribosylamine <=> 5'-Phosphoribosylglycinamide. ATP + 5-Phosphoribosylamine + Glycine <=> ADP + Orthophosphate + 5'-Phosphoribosylglycinamide (R04144, EC 6.3.4.13). Catalysed by phosphoribosylamine---glycine ligase: purD (RZ517_07110).
* 5'-Phosphoribosylglycinamide <=> 5'-Phosphoribosyl-N-formylglycinamide. 10-Formyltetrahydrofolate + 5'-Phosphoribosylglycinamide <=> Tetrahydrofolate + 5'-Phosphoribosyl-N-formylglycinamide (R04325, EC 2.1.2.2). Catalysed by phosphoribosylglycinamide formyltransferase 1: purN (RZ517_09435).
* 5'-Phosphoribosyl-N-formylglycinamide <=> 2-(Formamido)-N1-(5'-phosphoribosyl)acetamidine. ATP + 5'-Phosphoribosyl-N-formylglycinamide + L-Glutamine + H2O <=> ADP + Orthophosphate + 2-(Formamido)-N1-(5'-phosphoribosyl)acetamidine + L-Glutamate (R04463, EC 6.3.5.3). Catalysed by phosphoribosylformylglycinamidine synthase subunit PurS: purS (RZ517_09495); phosphoribosylformylglycinamidine synthase subunit PurQ / glutaminase: purQ; phosphoribosylformylglycinamidine synthase subunit PurL: purL (RZ517_11375).
* 2-(Formamido)-N1-(5'-phosphoribosyl)acetamidine <=> Aminoimidazole ribotide. ATP + 2-(Formamido)-N1-(5'-phosphoribosyl)acetamidine <=> ADP + Orthophosphate + Aminoimidazole ribotide (R04208, EC 6.3.3.1). Catalysed by phosphoribosylformylglycinamidine cyclo-ligase: purM (RZ517_09430).
* Aminoimidazole ribotide <=> 5-Carboxyamino-1-(5-phospho-D-ribosyl)imidazole. ATP + Aminoimidazole ribotide + HCO3- <=> ADP + Orthophosphate + 5-Carboxyamino-1-(5-phospho-D-ribosyl)imidazole (R07404, EC 6.3.4.18). Catalysed by 5-(carboxyamino)imidazole ribonucleotide synthase: RZ517_04525.
* 5-Carboxyamino-1-(5-phospho-D-ribosyl)imidazole <=> 1-(5-Phospho-D-ribosyl)-5-amino-4-imidazolecarboxylate (R07405, EC 5.4.99.18). Catalysed by 5-(carboxyamino)imidazole ribonucleotide mutase: purE (RZ517_04520).
* 1-(5-Phospho-D-ribosyl)-5-amino-4-imidazolecarboxylate <=> 1-(5'-Phosphoribosyl)-5-amino-4-(N-succinocarboxamide)-imidazole. ATP + 1-(5-Phospho-D-ribosyl)-5-amino-4-imidazolecarboxylate + L-Aspartate <=> ADP + Orthophosphate + 1-(5'-Phosphoribosyl)-5-amino-4-(N-succinocarboxamide)-imidazole (R04591, EC 6.3.2.6). Catalysed by phosphoribosylaminoimidazole-succinocarboxamide synthase: purC (RZ517_09490).
* 1-(5'-Phosphoribosyl)-5-amino-4-(N-succinocarboxamide)-imidazole <=> 1-(5'-Phosphoribosyl)-5-amino-4-imidazolecarboxamide. 1-(5'-Phosphoribosyl)-5-amino-4-(N-succinocarboxamide)-imidazole <=> Fumarate + 1-(5'-Phosphoribosyl)-5-amino-4-imidazolecarboxamide (R04559, EC 4.3.2.2). Catalysed by adenylosuccinate lyase: purB (RZ517_11675).
* 1-(5'-Phosphoribosyl)-5-amino-4-imidazolecarboxamide <=> 1-(5'-Phosphoribosyl)-5-formamido-4-imidazolecarboxamide. 10-Formyltetrahydrofolate + 1-(5'-Phosphoribosyl)-5-amino-4-imidazolecarboxamide <=> Tetrahydrofolate + 1-(5'-Phosphoribosyl)-5-formamido-4-imidazolecarboxamide (R04560, EC 2.1.2.3). Catalysed by phosphoribosylaminoimidazolecarboxamide formyltransferase / IMP cyclohydrolase: purH.
* (2S,3S)-3-Hydroxy-2-methylbutanoyl-CoA <=> 2-Methylacetoacetyl-CoA. (2S,3S)-3-Hydroxy-2-methylbutanoyl-CoA + NAD+ <=> 2-Methylacetoacetyl-CoA + NADH + H+ (R04203, EC 1.1.1.35). Catalysed by 3-hydroxyacyl-CoA dehydrogenase / enoyl-CoA hydratase / 3-hydroxybutyryl-CoA epimerase: RZ517_14330.
* (2S,3S)-3-Hydroxy-2-methylbutanoyl-CoA <=> 2-Methylbut-2-enoyl-CoA. (2S,3S)-3-Hydroxy-2-methylbutanoyl-CoA <=> 2-Methylbut-2-enoyl-CoA + H2O (R04204, EC 4.2.1.17). Catalysed by 3-hydroxyacyl-CoA dehydrogenase / enoyl-CoA hydratase / 3-hydroxybutyryl-CoA epimerase: RZ517_14330.
* 2-Octaprenyl-6-methoxy-1,4-benzoquinone <=> 2-Octaprenyl-3-methyl-6-methoxy-1,4-benzoquinone. 2-Octaprenyl-6-methoxy-1,4-benzoquinone + S-Adenosyl-L-methionine <=> 2-Octaprenyl-3-methyl-6-methoxy-1,4-benzoquinone + S-Adenosyl-L-homocysteine (R04990). Catalysed by demethylmenaquinone methyltransferase / 2-methoxy-6-polyprenyl-1,4-benzoquinol methylase: ubiE.
* 2-Octaprenyl-3-methyl-5-hydroxy-6-methoxy-1,4-benzoquinone <=> Ubiquinone-8. 2-Octaprenyl-3-methyl-5-hydroxy-6-methoxy-1,4-benzoquinone + S-Adenosyl-L-methionine <=> Ubiquinone-8 + S-Adenosyl-L-homocysteine (R05614, EC 2.1.1.64). Catalysed by 2-polyprenyl-6-hydroxyphenyl methylase / 3-demethylubiquinone-9 3-methyltransferase: ubiG.
* Divinyl chlorophyllide a <=> Chlorophyllide. Divinyl chlorophyllide a + NADPH + H+ <=> Chlorophyllide + NADP+ (R06272, EC 1.3.1.75). Catalysed by divinyl chlorophyllide a 8-vinyl-reductase: RZ517_16180.
* Protochlorophyllide <=> Divinylprotochlorophyllide. Divinylprotochlorophyllide + 2 H+ <=> Protochlorophyllide (R06271). Catalysed by divinyl protochlorophyllide a 8-vinyl-reductase: bchJ (RZ517_09860), bchJ (RZ517_13515).
* Protochlorophyllide <=> Divinylprotochlorophyllide. Divinylprotochlorophyllide + NADPH + H+ <=> Protochlorophyllide + NADP+ (R06896, EC 1.3.1.75). Catalysed by divinyl chlorophyllide a 8-vinyl-reductase: RZ517_16180.
* Chlorophyllide <=> Protochlorophyllide. Chlorophyllide + Oxidized ferredoxin + 2 ADP + 2 Orthophosphate <=> Protochlorophyllide + Reduced ferredoxin + 2 ATP + 2 H2O (R06282, EC 1.3.7.7). Catalysed by light-independent protochlorophyllide reductase subunit N: RZ517_13555; light-independent protochlorophyllide reductase subunit B: bchB (RZ517_13560).
* Chlorophyllide <=> Chlorophyll a. Chlorophyllide + Phytyl diphosphate <=> Chlorophyll a + Diphosphate (R06284, EC 2.5.1.62). Catalysed by chlorophyll/bacteriochlorophyll a synthase: chlG (RZ517_13535).
* Chlorophyllide b <=> Chlorophyll b. Chlorophyllide b + Phytyl diphosphate <=> Chlorophyll b + Diphosphate (R09067, EC 2.5.1.62). Catalysed by chlorophyll/bacteriochlorophyll a synthase: chlG.
* Chlorophyllide <=> 3-Vinylbacteriochlorophyllide a. Chlorophyllide + 2 Reduced ferredoxin + ATP + H2O + 2 H+ <=> 3-Vinylbacteriochlorophyllide a + 2 Oxidized ferredoxin + ADP + Orthophosphate (R09053, EC 1.3.7.15). Catalysed by 3,8-divinyl chlorophyllide a/chlorophyllide a reductase subunit X: RZ517_13685; 3,8-divinyl chlorophyllide a/chlorophyllide a reductase subunit Y: bchY (RZ517_13675); 3,8-divinyl chlorophyllide a/chlorophyllide a reductase subunit Z: bchZ (RZ517_13665).
* 3-Vinylbacteriochlorophyllide a <=> 3-Hydroxyethylbacteriochlorophyllide a. 3-Vinylbacteriochlorophyllide a + H2O <=> 3-Hydroxyethylbacteriochlorophyllide a (R09054, EC 4.2.1.165). Catalysed by 3-vinyl bacteriochlorophyllide hydratase: bchF (RZ517_13550).
* 3-Hydroxyethylbacteriochlorophyllide a <=> Bacteriochlorophyllide a. 3-Hydroxyethylbacteriochlorophyllide a + NAD+ <=> Bacteriochlorophyllide a + NADH + H+ (R09055, EC 1.1.1.396). Catalysed by bacteriochlorophyllide a dehydrogenase: bchC (RZ517_13690).
* Bacteriochlorophyllide a <=> Geranylgeranyl bacteriochlorophyllide a. Geranylgeranyl diphosphate + Bacteriochlorophyllide a <=> Geranylgeranyl bacteriochlorophyllide a + Diphosphate (R11514, EC 2.5.1.133). Catalysed by chlorophyll/bacteriochlorophyll a synthase: chlG.
* Chlorophyllide <=> 3-Hydroxyethylchlorophyllide a. Chlorophyllide + H2O <=> 3-Hydroxyethylchlorophyllide a (R09059, EC 4.2.1.165). Catalysed by 3-vinyl bacteriochlorophyllide hydratase: bchF.
* 3-Hydroxyethylchlorophyllide a <=> 3-Hydroxyethylbacteriochlorophyllide a. 3-Hydroxyethylchlorophyllide a + 2 Reduced ferredoxin + ATP + H2O + 2 H+ <=> 3-Hydroxyethylbacteriochlorophyllide a + 2 Oxidized ferredoxin + ADP + Orthophosphate (R09060, EC 1.3.7.15). Catalysed by 3,8-divinyl chlorophyllide a/chlorophyllide a reductase subunit X: RZ517_13685; 3,8-divinyl chlorophyllide a/chlorophyllide a reductase subunit Y: bchY; 3,8-divinyl chlorophyllide a/chlorophyllide a reductase subunit Z: bchZ.
* Bacteriochlorophyll a <=> Geranylgeranyl bacteriochlorophyllide a. Bacteriochlorophyll a + 3 NADP+ <=> Geranylgeranyl bacteriochlorophyllide a + 3 NADPH + 3 H+ (R11226, EC 1.3.1.111). Catalysed by geranylgeranyl diphosphate/geranylgeranyl-bacteriochlorophyllide a reductase: RZ517_13525.
* Dihydro-heme d1 <=> Heme d1. Dihydro-heme d1 + Acceptor <=> Heme d1 + Reduced acceptor (R12698). Catalysed by dihydro-heme d1 dehydrogenase: nirJ (RZ517_09295).
* UDP-glucose <=> D-Glucose 1-phosphate. UTP + D-Glucose 1-phosphate <=> Diphosphate + UDP-glucose (R00289, EC 2.7.7.9). Catalysed by UTP--glucose-1-phosphate uridylyltransferase: galU (RZ517_00565).
* Prephytoene diphosphate <=> all-trans-Phytoene + Diphosphate (R07270, EC 2.5.1.32). Catalysed by 15-cis-phytoene synthase: RZ517_13720.
* Enzyme N6-(dihydrolipoyl)lysine + NAD+ <=> Enzyme N6-(lipoyl)lysine + NADH + H+ (R07618, EC 1.8.1.4). Catalysed by dihydrolipoyl dehydrogenase: lpdA.

Other genes on the map
* ppdK (RZ517_07220): (GenBank) pyruvate, phosphate dikinase [K01006; EC 2.7.9.1]
* plsX (RZ517_10660): (GenBank) phosphate acyltransferase PlsX [K03621; EC 2.3.1.274]

Name of this pathway: Biosynthesis of secondary metabolites - Roseovarius phycicola
KEGG pathway rphc01110

Modules complete in this genome
* Valine/isoleucine biosynthesis, pyruvate => valine / 2-oxobutanoate => isoleucine (M00019)
* Cysteine biosynthesis, serine => cysteine (M00021)
* Shikimate pathway, phosphoenolpyruvate + erythrose-4P => chorismate (M00022)
* Tryptophan biosynthesis, chorismate => tryptophan (M00023)
* Phenylalanine biosynthesis, chorismate => phenylpyruvate => phenylalanine (M00024)
* C10-C20 isoprenoid biosynthesis, bacteria (M00364)
* Tyrosine biosynthesis, chorismate => arogenate => tyrosine (M00040)
* C5 isoprenoid biosynthesis, non-mevalonate pathway (M00096)
* Lycopene biosynthesis, geranylgeranyl-PP => lycopene (M00097)
* Leucine biosynthesis, 2-oxoisovalerate => 2-oxoisocaproate (M00432)
* dTDP-L-Rha biosynthesis, Glc-1P => dTDP-L-Rha (M00793)
* Spirilloxanthin biosynthesis, bacteria, lycopene => spirilloxanthin (M01039)
